draft (petemeng/metagenomics-best-practices): Fatty acid activation
Organism: an organism or community that the file does not name
3 reactions and 1 gene.
The model file names no subsystems; reactions are grouped by the subsystem or pathway that their identifiers have in BiGG, VMH, KEGG or MetaCyc, so a group may be only a fragment of its pathway.

1. Fatty acid  CoA ligase  hexadecanoate (FACOAL160), EC 6.2.1.3
   ATP + CoA + Hexadecanoate (n-C16:0) → AMP + Palmitoyl-CoA (n-C16:0CoA) + Diphosphate  (cytosol)
   Genes: SGB_008__k141_14833_1
   Rhea 30751, 30752; KEGG R01280; MetaNetX MNXR99153

2. Fatty acid  CoA ligase  hexadecenoate (FACOAL161)
   ATP + CoA + Hexadecenoate (n-C16:1) → AMP + Hexadecenoyl-CoA (n-C16:1CoA) + Diphosphate  (cytosol)
   Genes: SGB_008__k141_14833_1
   MetaNetX MNXR99156

3. Fatty acid  CoA ligase  octadecenoate (FACOAL181)
   ATP + CoA + Octadecenoate (n-C18:1) → AMP + Octadecenoyl-CoA (n-C18:1CoA) + Diphosphate  (cytosol)
   Genes: SGB_008__k141_14833_1
   MetaNetX MNXR99168